A KEGG organism pathway
Organism: Mycobacterium avium subsp. paratuberculosis MAP4 (Prokaryotes > Bacteria > Actinomycetota > Mycobacterium)
Projected from a reference pathway through KEGG orthologs, so not all of it need apply to this organism.
Only part of this genome's gene assignments is listed here.

Genes
* MAP4_0940: dihydrofolate reductase [K00287; EC 1.5.1.3]
* MAP4_1545: Homocysteine S-methyltransferase [K00547; EC 2.1.1.10]
* MAP4_1969: 5-methyltetrahydrofolate--homocysteine methyltransferase [K00548; EC 2.1.1.13]
* MAP4_0939: thymidylate synthase [K00560; EC 2.1.1.45]
* MAP4_1117: serine hydroxymethyltransferase 1 [K00600; EC 2.1.2.1]
* MAP4_2937: 5-formyltetrahydrofolate cyclo-ligase [K01934; EC 6.3.3.2]

This pathway is Folate transport and metabolism - Mycobacterium avium subsp. paratuberculosis MAP4.
KEGG pathway mao04981
Class: Organismal Systems > Digestive system
